superpathway of chorismate metabolism in Acinetobacter baumannii AYE
Subsystem of Acinetobacter baumannii AYE_GCF_000069245.1.seed (wupeng1998/PEAR), a genome-scale metabolic model of Acinetobacter baumannii AYE. It holds 7 reactions and 3 genes.
The model file names no subsystems; reactions are grouped by the subsystem or pathway that their identifiers have in BiGG, VMH, KEGG or MetaCyc, so a group may be only a fragment of its pathway.

1. 5-demethylubiquinone-8 methyltransferase, EC 2.1.1.64
   S-Adenosyl-L-methionine + 2-Octaprenyl-3-methyl-5-hydroxy-6-methoxy-1,4-benzoquinol <=> S-Adenosyl-homocysteine + H+ + Ubiquinol-8  (cytosol)
   Genes: ubiG

2. 2-Octaprenyl-6-methoxy-benzoquinol methylase, EC 2.1.1.201
   S-Adenosyl-L-methionine + 2-Octaprenyl-6-methoxy-1,4-benzoquinol <=> S-Adenosyl-homocysteine + H+ + 2-Octaprenyl3-methyl-6-methoxy- 1,4-benzoquinol  (cytosol)
   Genes: ubiE

3. 2-octaprenyl-3-methyl-6-methoxy-1,4-benzoquinol hydroxylase, EC 1.14.-.-, 1.14.99.60
   O2 + 2-Octaprenyl3-methyl-6-methoxy- 1,4-benzoquinol + A(H2) => H2O + 2-Octaprenyl-3-methyl-5-hydroxy-6-methoxy-1,4-benzoquinone + an oxidized electron carrier  (cytosol)

4. 5-demethylubiquinone-8 methyltransferase, EC 2.1.1.64
   S-Adenosyl-L-methionine + 2-Octaprenyl-3-methyl-5-hydroxy-6-methoxy-1,4-benzoquinone => S-Adenosyl-homocysteine + H+ + Ubiquinol-8  (cytosol)

5. GTP 7,8-8,9-dihydrolase, EC 3.5.4.16
   H2O + GTP => Formate + H+ + 7,8-Dihydroneopterin 3'-triphosphate  (cytosol)
   Genes: WP_001187843.1

6. 1,4-dihydroxy-2-naphthoate octaprenyltransferase, EC 2.5.1.74
   1-4-Dihydroxy-2-naphthoate + Farnesylfarnesylgeraniol => CO2 + PPi + 2-Demethylmenaquinol 8  (cytosol)

7. 2-OCTAPRENYL-6-METHOXYPHENOL-HYDROX-RXN, EC 1.14.13.-
   NADPH + O2 + H+ + 2-Octaprenyl-6-methoxyphenol => H2O + NADP + 2-Octaprenyl-6-methoxy-1,4-benzoquinol  (cytosol)

Genes: ubiG, WP_001187843.1, ubiE